Cardiolipin Biosynthesis CL(i-13:0/24:0/a-25:0/a-25:0) (SMP0288237, PW290117)

Organism: Homo sapiens
Category: Metabolite Pathway / Metabolic

Description
Cardiolipin (CL) is an important component of the inner mitochondrial membrane where it constitutes about 20% of the total lipid composition. It is essential for the optimal function of numerous enzymes that are involved in mitochondrial energy metabolism (Wikipedia). Cardiolipin biosynthesis occurs mainly in the mitochondria, but there also exists an alternative synthesis route for CDP-diacylglycerol that takes place in the endoplasmic reticulum. This second route may supplement this pathway. All membrane-localized enzymes are coloured dark green in the image. First, dihydroxyacetone phosphate (or glycerone phosphate) from glycolysis is used by the cytosolic enzyme glycerol-3-phosphate dehydrogenase [NAD(+)] to synthesize sn-glycerol 3-phosphate. Second, the mitochondrial outer membrane enzyme glycerol-3-phosphate acyltransferase esterifies an acyl-group to the sn-1 position of sn-glycerol 3-phosphate to form 1-acyl-sn-glycerol 3-phosphate (lysophosphatidic acid or LPA). Third, the enzyme 1-acyl-sn-glycerol-3-phosphate acyltransferase converts LPA into phosphatidic acid (PA or 1,2-diacyl-sn-glycerol 3-phosphate) by esterifying an acyl-group to the sn-2 position of the glycerol backbone. PA is then transferred to the inner mitochondrial membrane to continue cardiolipin synthesis. Fourth, magnesium-dependent phosphatidate cytidylyltransferase catalyzes the conversion of PA into CDP-diacylglycerol. Fifth, CDP-diacylglycerol--glycerol-3-phosphate 3-phosphatidyltransferase synthesizes phosphatidylglycerophosphate (PGP). Sixth, phosphatidylglycerophosphatase and protein-tyrosine phosphatase dephosphorylates PGP to form phosphatidylglycerol (PG). Last, cardiolipin synthase catalyzes the synthesis of cardiolipin by transferring a phosphatidyl group from a second CDP-diacylglycerol to PG. It requires a divalent metal cation cofactor.

Reactions among these elements
1. Dihydroxyacetone phosphate + NADH => Glycerol 3-phosphate + NAD; enzyme: Glycerol-3-phosphate dehydrogenase [NAD(+)], cytoplasmic (GPD1)
2. Isotridecanoyl-CoA + Glycerol 3-phosphate => Coenzyme A + LysoPA(i-13:0/0:0); enzyme: Glycerol-3-phosphate acyltransferase (GPAM)

Proteins
Glycerol-3-phosphate dehydrogenase [NAD(+)], cytoplasmic (GPD1, P21695); 1-Acyl-sn-glycerol-3-phosphate acyltransferase epsilon (AGPAT5, Q9NUQ2); Phosphatidate cytidylyltransferase 2 (CDS2, O95674); CDP-diacylglycerol--glycerol-3-phosphate 3-phosphatidyltransferase, mitochondrial (PGS1, Q32NB8); Phosphatidylglycerophosphatase and protein-tyrosine phosphatase 1 (PTPMT1, Q8WUK0); Cardiolipin synthase (CRLS1, Q9UJA2); Glycerol-3-phosphate acyltransferase

Genes in the diagram
GPAM

Metabolites
CDP-DG(a-25:0/a-25:0); Coenzyme A; Cytidine monophosphate; Cytidine triphosphate; Dihydroxyacetone phosphate; Glycerol 3-phosphate; Hydrogen Ion; Isotridecanoyl-CoA; LysoPA(i-13:0/0:0); NAD; NADH; PG(16:0/16:0); Phosphate; Pyrophosphate; Tetracosanoyl-CoA  ; Water

References
PMID 16678169, PMID 21173190, PMID 22409430, PMID 18238778, PMID 16460752, PMID 24549054, PMID 7772607, PMID 14702039, PMID 17974005